One subsystem of AGORA2 Staphylococcus aureus subsp aureus 21193, a genome-scale metabolic model of Staphylococcus aureus subsp aureus 21193, version 2.01: 17 reactions and 15 genes.

1. ATP phosphoribosyltransferase, EC 2.4.2.17
   ATP + 5-Phospho-alpha-D-ribose 1-diphosphate => Diphosphate + 1-(5-Phosphoribosyl)-ATP  (cytosol)
   Genes: 904726.3.1006_2.peg

2. phosphoribosyl-ATP pyrophosphatase, EC 3.6.1.31
   H2O + 1-(5-Phosphoribosyl)-ATP => H+ + Diphosphate + 1-(5-Phosphoribosyl)-AMP  (cytosol)
   Genes: 904726.3.1014_5_4.peg

3. phosphoribosyl-AMP cyclohydrolase, EC 3.5.4.19
   H2O + 1-(5-Phosphoribosyl)-AMP => 1-(5-Phosphoribosyl)-5-[(5-phosphoribosylamino)methylideneamino]imidazole-4-carboxamide  (cytosol)
   Genes: 904726.3.1014_5_4.peg

4. 1-(5-phosphoribosyl)-5-[(5-phosphoribosylamino)methylideneamino)imidazole-4-carboxamide isomerase, EC 5.3.1.16
   1-(5-Phosphoribosyl)-5-[(5-phosphoribosylamino)methylideneamino]imidazole-4-carboxamide <=> 5-[(5-phospho-1-deoxyribulos-1-ylamino)methylideneamino]-1-(5-phosphoribosyl)imidazole-4-carboxamide  (cytosol)
   Genes: 904726.3.1012_6.peg

5. Imidazole-glycerol-3-phosphate synthase, EC 2.4.2.-
   L-glutamine + 5-[(5-phospho-1-deoxyribulos-1-ylamino)methylideneamino]-1-(5-phosphoribosyl)imidazole-4-carboxamide => 5-Amino-1-(5-Phospho-D-ribosyl)imidazole-4-carboxamide + D-erythro-1-(Imidazol-4-yl)glycerol 3-phosphate + L-glutamate + H+  (cytosol)
   Genes: 904726.3.1011_7.peg

6. imidazoleglycerol-phosphate dehydratase, EC 4.2.1.19
   D-erythro-1-(Imidazol-4-yl)glycerol 3-phosphate => H2O + 3-(Imidazol-4-yl)-2-oxopropyl phosphate  (cytosol)
   Genes: 904726.3.1010_8.peg

7. Histidinol-phosphate aminotransferase (EC 2.6.1.9)
   2-Oxoglutarate + L-Histidinol phosphate <=> L-glutamate + 3-(Imidazol-4-yl)-2-oxopropyl phosphate  (cytosol)
   Genes: 904726.3.1009_9.peg

8. histidinol-phosphatase, EC 3.1.3.15
   H2O + L-Histidinol phosphate => L-Histidinol + phosphate  (cytosol)

9. histidinol dehydrogenase, EC 1.1.1.23
   H2O + L-Histidinol + 2 NAD+ => 3 H+ + L-histidine + 2 NADH  (cytosol)
   Genes: 904726.3.1008_15.peg

10. Histidase, EC 4.3.1.3
   L-histidine => Ammonium + Urocanate  (cytosol)
   Genes: SA21193_RS08670

11. Urocanase, EC 4.2.1.49
   H2O + Urocanate => 4-Imidazolone-5-propanoate  (cytosol)
   Genes: SA21193_RS12385

12. Imidazolonepropionase, EC 3.5.2.7
   4-Imidazolone-5-propanoate + H2O => N-Formimidoyl-L-glutamate + H+  (cytosol)
   Genes: SA21193_RS12380

13. formimidoylglutamase, EC 3.5.3.8
   N-Formimidoyl-L-glutamate + H2O + H+ => Formamide + L-glutamate  (cytosol)
   Genes: SA21193_RS12400

14. L-histidinol:NAD+ oxidoreductase
   L-Histidinol + NAD+ <=> H+ + L-Histidinal + NADH  (cytosol)
   Genes: SA21193_RS08860

15. L-histidinal:NAD+ oxidoreductase
   H2O + L-Histidinal + NAD+ => 2 H+ + L-histidine + NADH  (cytosol)
   Genes: SA21193_RS08860

16. Imidazole Acetaldeyde Dehydrogenase, EC 1.2.1.3
   H2O + imidazole-4-acetaldehyde + NAD+ => 2 H+ + imidazol-4-ylacetate + NADH  (cytosol)
   Genes: SA21193_RS15585 or SA21193_RS09740

17. iad[c] amidohydrolase, EC 3.5.1.4
   H2O + Indole-3-acetamide => indole-3-acetate + Ammonium  (cytosol)
   Genes: SA21193_RS09585

Genes: 904726.3.1006_2.peg, SA21193_RS12400, SA21193_RS08670, 904726.3.1008_15.peg, SA21193_RS08860, 904726.3.1009_9.peg, 904726.3.1011_7.peg, 904726.3.1010_8.peg, SA21193_RS15585, SA21193_RS09740, SA21193_RS09585, SA21193_RS12380, 904726.3.1014_5_4.peg, 904726.3.1012_6.peg, SA21193_RS12385

Subsystem: Histidine metabolism